One carbon pool by folate in Desulfotomaculum acetoxidans (strain ATCC 49208 / DSM 771 / VKM B-1644)
Subsystem of Path2Models BMID000000140667, a genome-scale metabolic model of Desulfotomaculum acetoxidans (strain ATCC 49208 / DSM 771 / VKM B-1644). It holds 23 reactions and 26 genes.
The model assigns no subsystems; reactions are grouped by the KEGG pathway of their KEGG reaction, so a group may be only a fragment of its pathway. Arrows are two-way because the pipeline did not curate directions.

reaction | equation | compartment | EC | gene rule | PMID
5,10-methylenetetrahydrofolate,NADPH:dUMP C-methyltransferase | H(+) + (6R)-5,10-methylenetetrahydrofolate + dUMP + NADPH <-> dTMP + NADP(+) + (6S)-5,6,7,8-tetrahydrofolate | intracellular | 2.1.1.148 | Dtox_1882 or Dtox_3898 or MetaCyc_GHUF_1942_MONOMER or MetaCyc_GHUF_3993_MONOMER | -
5,10-Methylenetetrahydrofolate:dUMP C-methyltransferase | (6R)-5,10-methylenetetrahydrofolate + dUMP <-> dTMP + dihydrofolate(2-) | intracellular | 2.1.1.45 | Dtox_0188 or MetaCyc_GHUF_193_MONOMER | -
5,6,7,8-tetrahydrofolate:NADP+ oxidoreductase | H(+) + dihydrofolate(2-) + NADPH <-> NADP(+) + (6S)-5,6,7,8-tetrahydrofolate | intracellular | 1.5.1.3 | MetaCyc_GHUF_193_MONOMER | -
5-methyltetrahydrofolate:NADP+ oxidoreductase | H(+) + (6R)-5,10-methylenetetrahydrofolate + NADPH <-> 5-methyltetrahydrofolate(2-) + NADP(+) | intracellular | 1.5.1.20, 1.7.99.5 | Dtox_0534 or Dtox_1285 | -
5-Methyltetrahydrofolate:L-homocysteine S-methyltransferase | L-methionine zwitterion + (6S)-5,6,7,8-tetrahydrofolate <-> homocysteine zwitterion + 5-methyltetrahydrofolate(2-) | intracellular | 2.1.1.13, 2.1.1.14 | Dtox_2941 or MetaCyc_GHUF_3012_MONOMER | -
5-methyltetrahydrofolate:NAD+ oxidoreductase | H(+) + NADH(2-) + (6R)-5,10-methylenetetrahydrofolate <-> 5-methyltetrahydrofolate(2-) + NAD(+) | intracellular | 1.5.1.20 | Dtox_0534 or Dtox_1285 or MetaCyc_GHUF_1314_MONOMER or MetaCyc_GHUF_550_MONOMER | -
5-methyltetrahydrofolate:ferredoxin oxidoreductase | 2 H(+) + 2 reduced ferredoxin + (6R)-5,10-methylenetetrahydrofolate <-> 2 oxidized ferredoxin + 5-methyltetrahydrofolate(2-) | intracellular | 1.5.7.1 | Dtox_0534 or Dtox_1285 or MetaCyc_GHUF_1314_MONOMER | -
Trimethylsulfonium:tetrahydrofolate N-methyltransferase | H(+) + 5-methyltetrahydrofolate(2-) + dimethyl sulfide <-> trimethylsulfonium + (6S)-5,6,7,8-tetrahydrofolate | intracellular | 2.1.1.19 | - | -
10-Formyltetrahydrofolate:5'-phosphoribosylglycinamide formyltransferase | H(+) + N(2)-formyl-N(1)-(5-phospho-D-ribosyl)glycinamide(2-) + (6S)-5,6,7,8-tetrahydrofolate <-> 10-formyltetrahydrofolate(2-) + N(1)-(5-phospho-D-ribosyl)glycinamide(1-) | intracellular | 2.1.2.2 | Dtox_0733 or Dtox_0231 or Dtox_0734 or MetaCyc_GHUF_752_MONOMER | -
10-Formyltetrahydrofolate:5'-phosphoribosyl-5-amino-4-imidazolecarboxamide formyltransferase | 10-formyltetrahydrofolate(2-) + 5-amino-1-(5-phospho-D-ribosyl)imidazole-4-carboxamide(2-) <-> 5-formamido-1-(5-phospho-D-ribosyl)imidazole-4-carboxamide(2-) + (6S)-5,6,7,8-tetrahydrofolate | intracellular | 2.1.2.3 | Dtox_0734 or Dtox_0231 or Dtox_0733 or MetaCyc_GHUF_753_MONOMER | -
5,10-Methylenetetrahydrofolate:glycine hydroxymethyltransferase | (6R)-5,10-methylenetetrahydrofolate + H2O + glycine <-> L-serine + (6S)-5,6,7,8-tetrahydrofolate | intracellular | 2.1.2.1 | Dtox_4177 or MetaCyc_GHUF_4272_MONOMER | -
R04326 | H2O + N(1)-(5-phospho-D-ribosyl)glycinamide(1-) + (6R)-5,10-methenyltetrahydrofolate <-> 2 H(+) + N(2)-formyl-N(1)-(5-phospho-D-ribosyl)glycinamide(2-) + (6S)-5,6,7,8-tetrahydrofolate | intracellular | 2.1.2.2 | Dtox_0733 | -
10-Formyltetrahydrofolate:L-methionyl-tRNA N-formyltransferase | (6S)-5,6,7,8-tetrahydrofolate + N-formylmethionyl-tRNA(fMet) <-> 10-formyltetrahydrofolate(2-) + Met-tRNA(Met) | intracellular | 2.1.2.9 | Dtox_2313 | -
5,10-Methenyltetrahydrofolate 5-hydrolase (decyclizing) | H2O + (6R)-5,10-methenyltetrahydrofolate <-> H(+) + 10-formyltetrahydrofolate(2-) | intracellular | 3.5.4.9, 6.3.4.3 | Dtox_2589 or MetaCyc_GHUF_2656_MONOMER | -
Formate:tetrahydrofolate ligase (ADP-forming) | ATP + formate + (6S)-5,6,7,8-tetrahydrofolate <-> 10-formyltetrahydrofolate(2-) + ADP + phosphate | intracellular | 3.5.4.9, 6.3.4.3 | Dtox_0231 or Dtox_0733 or Dtox_0734 or MetaCyc_GHUF_236_MONOMER | -
10-Formyltetrahydrofolate amidohydrolase | H2O + 10-formyltetrahydrofolate(2-) <-> H(+) + formate + (6S)-5,6,7,8-tetrahydrofolate | intracellular | 3.5.1.10 | - | -
5,10-Methylenetetrahydrofolate:D-alanine 2-hydroxymethyltransferase | D-alanine zwitterion + (6R)-5,10-methylenetetrahydrofolate + H2O <-> 2-methylserine zwitterion + (6S)-5,6,7,8-tetrahydrofolate | intracellular | 2.1.2.7 | Dtox_4177 | -
S-aminomethyldihydrolipoylprotein:(6S)-tetrahydrofolate aminomethyltransferase (ammonia-forming) | NH4(+) + dihydrolipoylprotein + (6R)-5,10-methylenetetrahydrofolate <-> (6S)-5,6,7,8-tetrahydrofolate + S(8)-aminomethyldihydrolipoylprotein | intracellular | 2.1.2.10 | Dtox_4177 | -
5-Formiminotetrahydrofolate:glycine N-formiminotransferase | glycine + 5-formimidoyltetrahydrofolate(2-) <-> N-formimidoylglycine zwitterion + (6S)-5,6,7,8-tetrahydrofolate | intracellular | 2.1.2.4 | MetaCyc_GHUF_4207_MONOMER | -
5,10-methylenetetrahydrofolate:NAD+ oxidoreductase | (6R)-5,10-methylenetetrahydrofolate + NAD(+) <-> NADH(2-) + (6R)-5,10-methenyltetrahydrofolate | intracellular | 1.5.1.15, 1.5.1.5 | Dtox_2589 or MetaCyc_GHUF_2656_MONOMER | -
5,10-methylenetetrahydrofolate:NADP+ oxidoreductase | (6R)-5,10-methylenetetrahydrofolate + NADP(+) <-> (6R)-5,10-methenyltetrahydrofolate + NADPH | intracellular | 1.5.1.5 | Dtox_2589 or MetaCyc_GHUF_2656_MONOMER | -
5-Formyltetrahydrofolate cyclo-ligase (ADP-forming) | H(+) + ATP + 5-Formyltetrahydrofolate <-> H(+) + (6R)-5,10-methenyltetrahydrofolate + ADP + phosphate | intracellular | 6.3.3.2 | Dtox_3509 | -
5-Formiminotetrahydrofolate ammonia-lyase (cyclizing) | 2 H(+) + 5-formimidoyltetrahydrofolate(2-) <-> NH4(+) + (6R)-5,10-methenyltetrahydrofolate | intracellular | 4.3.1.4 | MetaCyc_GHUF_2655_MONOMER | -

Genes: Dtox_0733, Dtox_0231, Dtox_0734, MetaCyc_GHUF_752_MONOMER, MetaCyc_GHUF_753_MONOMER, Dtox_1882, Dtox_3898, MetaCyc_GHUF_1942_MONOMER, MetaCyc_GHUF_3993_MONOMER, Dtox_0188, MetaCyc_GHUF_193_MONOMER, Dtox_4177, MetaCyc_GHUF_4272_MONOMER, Dtox_2941, MetaCyc_GHUF_3012_MONOMER, Dtox_0534, Dtox_1285, MetaCyc_GHUF_1314_MONOMER, MetaCyc_GHUF_550_MONOMER, Dtox_2589, MetaCyc_GHUF_2656_MONOMER, Dtox_3509, Dtox_2313, MetaCyc_GHUF_236_MONOMER, MetaCyc_GHUF_2655_MONOMER, MetaCyc_GHUF_4207_MONOMER